1349.246 (emmamglass/ProbioticsAndWomensHealth): Peptidoglycan biosynthesis
Organism: Streptococcus uberis
7 reactions and 10 genes.
The model file names no subsystems; reactions are grouped by the subsystem or pathway that their identifiers have in BiGG, VMH, KEGG or MetaCyc, so a group may be only a fragment of its pathway.
The model names genes by KEGG entries, such as stk:STP_1416. These are probably homologs, not this organism's own genes.

1. Undecaprenyl-diphosphate phosphohydrolase, EC 3.6.1.27
   Bactoprenyl diphosphate + H2O => Phosphate + 2 H+ + Undecaprenylphosphate  (cytosol)
   Genes: stk:STP_1416 or sub:SUB0411 or psed:DM292_00360 or lci:LCK_00579

2. Udpmurac(Oyl-L-Ala-D-Gamma-Glu-L-Lys-D-Ala-D-Ala):Undecaprenyl-Phosphate Phospho-N-Acetylmuramoyl-Pentapeptide-Transferase, EC 2.7.8.13
   Undecaprenylphosphate + UDPMurAc(oyl-L-Ala-D-gamma-Glu-L-Lys-D-Ala-D-Ala) <=> MurAc(oyl-L-Ala-D-gamma-Glu-L-Lys-D-Ala-D-Ala)-diphospho- undecaprenol + UMP  (cytosol)
   Genes: sub:SUB1418

3. Udp-N-Acetylmuramoyl-L-Alanyl-Gamma-D-Glutamyl-Meso-2,6-Diaminopimeloyl-D-Alanyl-D-Alanine:Undecaprenyl-Phosphate Phospho-N-Acetylmuramoyl-Pentapeptide-Transferase, EC 2.7.8.13
   UDP-N-acetylmuramoyl-L-alanyl-D-glutamyl-6-carboxy-L-lysyl-D-alanyl- D-alanine + Undecaprenylphosphate <=> Undecaprenyl-diphospho-N-acetylmuramoyl-L-alanyl-D-glutamyl-meso-2-6-diaminopimeloyl-D-alanyl-D-alanine + UMP  (cytosol)
   Genes: sub:SUB1418

4. Udp-N-Acetyl-D-Glucosamine:Undecaprenyl-Diphospho-N-Acetylmuramoyl-L-Alanyl-Gamma-D-Glutamyl-Meso-2,6-Diaminopimeloyl-D-Alanyl-D-Alanine 4-Beta-N-Acetylglucosaminlytransferase, EC 2.4.1.227
   Undecaprenyl-diphospho-N-acetylmuramoyl-L-alanyl-D-glutamyl-meso-2-6-diaminopimeloyl-D-alanyl-D-alanine + UDP-N-acetylglucosamine <=> Undecaprenyl-diphospho-N-acetylmuramoyl--N-acetylglucosamine-L-ala-D-glu-meso-2-6-diaminopimeloyl-D-ala-D-ala + UDP  (cytosol)
   Genes: sub:SUB1293

5. Udp-N-Acetyl-D-Glucosamine:N-Acetyl-Alpha-D-Muramyl(Oyl-L-Ala-Gamma-D-Glu-L-Lys-D-Ala-D-Ala)-Diphosphoundecaprenol 4-Beta-N-Acetylglucosaminlytransferase, EC 2.4.1.227
   UDP-N-acetylglucosamine + MurAc(oyl-L-Ala-D-gamma-Glu-L-Lys-D-Ala-D-Ala)-diphospho- undecaprenol <=> Undecaprenyl-diphospho-N-acetylmuramoyl-(N-acetylglucosamine)-L-alanyl-gamma-D-glutamyl-L-lysyl-D-alanyl-D-alanine + UDP  (cytosol)
   Genes: sub:SUB1293

6. Udp-N-Acetylmuramoyl-L-Alanyl-D-Glutamate:L-Lysine Gamma-Ligase (Adp-Forming), EC 6.3.2.7
   ATP + L-Lysine + UDP-N-acetylmuramoyl-L-alanyl-D-glutamate => UDP-N-acetylmuramoyl-L-alanyl-D-glutamyl-L-lysine + ADP + Phosphate + H+  (cytosol)
   Genes: sub:SUB0425

7. Udp-N-Acetylmuramoyl-L-Alanyl-D-Glutamyl-L-Lysine:Alanyl-D-Alanine Ligase (Adp-Forming), EC 6.3.2.10
   UDP-N-acetylmuramoyl-L-alanyl-D-glutamyl-L-lysine + ATP + Ala-Ala <=> UDP-N-acetylmuramoyl-L-alanyl-D-glutamyl-L-lysyl-D-alanyl-D-alanine + ADP + Phosphate + H+  (cytosol)
   Genes: halk:CUU95_12670 or slac:SKTS_14590 or sub:SUB1255